Other Amino Acid Metabolism in Staphylococcus sciuri FDAARGOS 285
Subsystem of EMBL GEMs Staphylococcus sciuri FDAARGOS 285, a genome-scale metabolic model of Staphylococcus sciuri FDAARGOS 285. It holds 3 reactions and 2 genes.
The model file names no subsystems; reactions are grouped by the subsystem or pathway that their identifiers have in BiGG, VMH, KEGG or MetaCyc, so a group may be only a fragment of its pathway.

- Choline + Nicotinamide adenine dinucleotide => Betaine aldehyde + H+ + Nicotinamide adenine dinucleotide - reduced in the cytosol. Choline dehydrogenase (EC 1.1.1.1), encoded by WP_088592119.1.
- D-Alanine + H2O + O2 => Hydrogen peroxide + Ammonium + Pyruvate in the cytosol. D amino acid oxidase (EC 1.4.3.3), encoded by WP_084756643.1.
- H+ + Ammonium hydroxide <=> H2O + Ammonium in the cytosol. NH4OH dissociation, no gene assigned.